A KEGG organism pathway
Organism: Enterobacter kobei ENHKU01 (Prokaryotes > Bacteria > Enterobacteria > Enterobacter)
The steps and any description are KEGG's general ones. This genome's genes are matched to them by orthology.
Only part of this genome's gene assignments is listed here.

Reaction sequence 1
1. 3,4-Dihydroxyphenylacetate => 2-Hydroxy-5-carboxymethylmuconate semialdehyde. 3,4-Dihydroxyphenylacetate + Oxygen <=> 2-Hydroxy-5-carboxymethylmuconate semialdehyde (R03303, EC 1.13.11.15). Catalysed by 3,4-dihydroxyphenylacetate 2,3-dioxygenase: ECENHK_03125.
2. 2-Hydroxy-5-carboxymethylmuconate semialdehyde => 5-Carboxymethyl-2-hydroxymuconate. 2-Hydroxy-5-carboxymethylmuconate semialdehyde + NAD+ + H2O <=> 5-Carboxymethyl-2-hydroxymuconate + NADH + H+ (R04418, EC 1.2.1.60). Catalysed by 5-carboxymethyl-2-hydroxymuconic-semialdehyde dehydrogenase: ECENHK_03130.
3. 5-Carboxymethyl-2-hydroxymuconate <=> 5-Carboxy-2-oxohept-3-enedioate (R04379, EC 5.3.3.10). Catalysed by 5-carboxymethyl-2-hydroxymuconate isomerase: ECENHK_03120.
4. 5-Carboxy-2-oxohept-3-enedioate => 2-Hydroxyhepta-2,4-dienedioate. 5-Carboxy-2-oxohept-3-enedioate <=> 2-Hydroxyhepta-2,4-dienedioate + CO2 (R04380, EC 4.1.1.68). Catalysed by 5-oxopent-3-ene-1,2,5-tricarboxylate decarboxylase / 2-hydroxyhepta-2,4-diene-1,7-dioate isomerase: ECENHK_03135.
5. 2-Hydroxyhepta-2,4-dienedioate => 2-Oxohept-3-enedioate. 2-Oxohept-3-enedioate <=> 2-Hydroxyhepta-2,4-dienedioate (R04134, EC 5.3.3.-). Catalysed by 5-oxopent-3-ene-1,2,5-tricarboxylate decarboxylase / 2-hydroxyhepta-2,4-diene-1,7-dioate isomerase: ECENHK_03135.

Further reactions
* 2-Hydroxymuconate <=> gamma-Oxalocrotonate (R03966, EC 5.3.2.6). Catalysed by 4-oxalocrotonate tautomerase: ECENHK_11545.
* Acetaldehyde => Acetyl-CoA. Acetaldehyde + CoA + NAD+ <=> Acetyl-CoA + NADH + H+ (R00228, EC 1.2.1.10). Catalysed by acetaldehyde dehydrogenase / alcohol dehydrogenase: ECENHK_12810.
* 2-Hydroxy-5-methyl-cis,cis-muconate <=> 2-Oxo-5-methyl-cis-muconate (R05389, EC 5.3.2.6). Catalysed by 4-oxalocrotonate tautomerase: ECENHK_11545.
* trans-Cinnamate => cis-3-(3-Carboxyethenyl)-3,5-cyclohexadiene-1,2-diol. trans-Cinnamate + Oxygen + NADH + H+ <=> cis-3-(3-Carboxyethenyl)-3,5-cyclohexadiene-1,2-diol + NAD+ (R06783, EC 1.14.12.19). Catalysed by 3-phenylpropionate/trans-cinnamate dioxygenase ferredoxin reductase component: ECENHK_18450.
* 2-Carboxy-2,5-dihydro-5-oxofuran-2-acetate => 2-Oxo-2,3-dihydrofuran-5-acetate. 2-Carboxy-2,5-dihydro-5-oxofuran-2-acetate <=> 2-Oxo-2,3-dihydrofuran-5-acetate + CO2 (R03470, EC 4.1.1.44). Catalysed by 4-carboxymuconolactone decarboxylase: ECENHK_05875.
* Phenol => 4-Hydroxybenzoate. 4-Hydroxybenzoate <=> Phenol + CO2 (R01238, EC 4.1.1.61). Catalysed by vanillate/4-hydroxybenzoate decarboxylase subunit C: ECENHK_17655; flavin prenyltransferase: ECENHK_15635, ECENHK_17660; vanillate/4-hydroxybenzoate decarboxylase subunit D: ECENHK_17650.
* 4-Hydroxyphenylacetate => 3,4-Dihydroxyphenylacetate. 4-Hydroxyphenylacetate + Oxygen + NADH + H+ <=> 3,4-Dihydroxyphenylacetate + NAD+ + H2O (R02698, EC 1.14.14.9). Catalysed by 4-hydroxyphenylacetate 3-monooxygenase: ECENHK_03095; flavin reductase (NADH): ECENHK_03090.
* Phenylpropanoate => cis-3-(Carboxy-ethyl)-3,5-cyclo-hexadiene-1,2-diol. Phenylpropanoate + Oxygen + NADH + H+ <=> cis-3-(Carboxy-ethyl)-3,5-cyclo-hexadiene-1,2-diol + NAD+ (R06782, EC 1.14.12.19). Catalysed by 3-phenylpropionate/trans-cinnamate dioxygenase ferredoxin reductase component: ECENHK_18450.
* 1-Hydroxymethylnaphthalene => 1-Naphthaldehyde. 1-Hydroxymethylnaphthalene + NAD+ <=> 1-Naphthaldehyde + NADH + H+ (R06917, EC 1.1.1.1). Catalysed by S-(hydroxymethyl)glutathione dehydrogenase / alcohol dehydrogenase: ECENHK_10740; acetaldehyde dehydrogenase / alcohol dehydrogenase: ECENHK_12810; alcohol dehydrogenase, propanol-preferring: ECENHK_11405.
* (2-Naphthyl)methanol => 2-Naphthaldehyde. (2-Naphthyl)methanol + NAD+ <=> 2-Naphthaldehyde + NADH + H+ (R06927, EC 1.1.1.1). Catalysed by S-(hydroxymethyl)glutathione dehydrogenase / alcohol dehydrogenase: ECENHK_10740; acetaldehyde dehydrogenase / alcohol dehydrogenase: ECENHK_12810; alcohol dehydrogenase, propanol-preferring: ECENHK_11405.

This pathway is Degradation of aromatic compounds - Enterobacter kobei ENHKU01.
KEGG pathway eno01220
Class: Pathway map

Modules complete in this genome
* Homoprotocatechuate degradation, homoprotocatechuate => 2-oxohept-3-enedioate (M00533)
